One subsystem of GCF_000203855.3_ASM20385v3_genomic (zimmmermann-kogadeeva-group/GEMsembler), a genome-scale metabolic model of an organism or community that the file does not name: 4 reactions and 2 genes.

1. 10-Formyltetrahydrofolate:L-glutamate ligase (ADP-forming), EC 6.3.2.12
   ATP + L-Glutamate + 10-Formyltetrahydrofolate → Phosphate + H+ + ADP + 10-Formyl-THF-L-glutamate  (cytosol)
   Genes: NC_004567.2_2934024_2932720 or NC_004567.2_2097452_2096133

2. 2-amino-4-hydroxy-6-hydroxymethyl-7,8-dihydropteridine:4-aminobenzoate 2-amino-4-hydroxydihydropteridine-6-methenyltransferase, EC 2.5.1.15
   ABEE + 6-hydroxymethyl dihydropterin → H2O + Dihydropteroate  (cytosol)

3. 7,8-dihydropteroate:L-glutamate ligase (ADP-forming), EC 6.3.2.12
   ATP + L-Glutamate + Dihydropteroate → Phosphate + H+ + ADP + Dihydrofolate  (cytosol)
   Genes: NC_004567.2_2934024_2932720 or NC_004567.2_2097452_2096133

4. 2-amino-4-hydroxy-6-hydroxymethyl-7,8-dihydropteridine-diphosphate:4-aminobenzoate 2-amino-4-hydroxydihydropteridine-6-methenyltransferase, EC 2.5.1.15
   ABEE + 2-Amino-4-hydroxy-6-hydroxymethyl-7-8-dihydropteridinediphosphate → PPi + H+ + Dihydropteroate  (cytosol)

Subsystem: tetrahydrofolate biosynthesis II